One subsystem of Path2Models BMID000000142654, a genome-scale metabolic model of Wolbachia endosymbiont of Drosophila simulans wNo: 10 reactions and 5 genes.
The model assigns no subsystems; reactions are grouped by the KEGG pathway of their KEGG reaction, so a group may be only a fragment of its pathway. Arrows are two-way because the pipeline did not curate directions.

1. ATP:L-aspartate 4-phosphotransferase, EC 2.7.2.4
   ATP + L-aspartate(1-) ⇌ 4-phosphonato-L-aspartic acid(2-) + ADP  (intracellular)
   Genes: wNo_05200

2. L-Aspartate-4-semialdehyde:NADP+ oxidoreductase (phosphorylating), EC 1.2.1.11
   H(+) + 4-phosphonato-L-aspartic acid(2-) + NADPH ⇌ L-aspartate 4-semialdehyde + NADP(+) + phosphate  (intracellular)
   Genes: wNo_03830

3. L-cystathionine L-homocysteine-lyase (deaminating; pyruvate-forming), EC 4.4.1.8
   H2O + L-cystathionine dizwitterion ⇌ homocysteine zwitterion + NH4(+) + pyruvate  (intracellular)
   Genes: wNo_09360

4. L-Cystine L-Cysteine-lyase (deaminating), EC 4.4.1.1, 4.4.1.8
   H2O + L-cystine zwitterion ⇌ NH4(+) + pyruvate + 3-disulfanyl-L-alanine zwitterion  (intracellular)
   Genes: wNo_09360

5. L-Cysteine hydrogen-sulfide-lyase (deaminating; pyruvate-forming), EC 4.1.99.1, 4.4.1.1, 4.4.1.8
   H2O + L-cysteine zwitterion ⇌ H(+) + NH4(+) + pyruvate + hydrogen sulfide  (intracellular)
   Genes: wNo_09360

6. ATP:L-methionine S-adenosyltransferase, EC 2.5.1.6
   H2O + ATP + L-methionine zwitterion ⇌ diphosphate(3-) + S-adenosyl-L-methionine + phosphate  (intracellular)
   Genes: wNo_08020

7. L-cysteate:2-oxoglutarate aminotransferase, EC 2.6.1.1
   2-oxoglutarate + L-cysteate(1-) ⇌ 3-sulfonatopyruvate(2-) + L-glutamate  (intracellular)
   Genes: wNo_04980

8. 3-sulfino-L-alanine:2-oxoglutarate aminotransferase, EC 2.6.1.-, 2.6.1.1
   2-oxoglutarate + 3-sulfino-L-alanine ⇌ 3-sulfinyl-pyruvate + L-glutamate  (intracellular)
   Genes: wNo_04980

9. L-Cysteine:2-oxoglutarate aminotransferase, EC 2.6.1.1, 2.6.1.3
   2-oxoglutarate + L-cysteine zwitterion ⇌ 3-mercaptopyruvate + L-glutamate  (intracellular)
   Genes: wNo_04980

10. L-cysteine:2-oxoglutarate aminotransferase, EC 2.6.1.1
   2-oxoglutarate + L-cysteine zwitterion ⇌ 3-mercaptopyruvate + glutamate(1-)  (intracellular)
   Genes: wNo_04980

Genes: wNo_05200, wNo_03830, wNo_09360, wNo_08020, wNo_04980

Subsystem: Cysteine and methionine metabolism